One subsystem of model_Lplantarum_diamond_fast_sampler (BioSystemsUM/merlinv4_paper), a genome-scale metabolic model of Lactiplantibacillus plantarum WCFS1: 18 reactions and 22 genes.

1. Starch + Orthophosphate <=> Amylose + D-Glucose 1-phosphate, EC 2.4.1.1
   Orthophosphate + Starch <-> D-Glucose 1-phosphate + Amylose  (inside)
   Genes: lp_0024
   KEGG R02111

2. UTP + D-Glucose 1-phosphate <=> Diphosphate + UDP-glucose, EC 2.7.7.64, 2.7.7.9
   D-Glucose 1-phosphate + UTP <-> Diphosphate + UDP-glucose  (inside)
   Genes: lp_0757
   KEGG R00289

3. ATP + D-Glucose 1-phosphate <=> Diphosphate + ADP-glucose, EC 2.7.7.27
   D-Glucose 1-phosphate + ATP <-> Diphosphate + ADP-glucose  (inside)
   Genes: lp_0021
   KEGG R00948

4. D-Glucose 1-phosphate <=> D-Glucose 6-phosphate, EC 5.4.2.2, 5.4.2.5
   D-Glucose 1-phosphate <-> D-Glucose 6-phosphate  (inside)
   Genes: lp_0764
   KEGG R08639

5. ATP + D-Glucose <=> ADP + D-Glucose 6-phosphate, EC 2.7.1.2, 2.7.1.1
   ATP + D-Glucose <-> D-Glucose 6-phosphate + ADP  (inside)
   Genes: lp_1573
   KEGG R00299

6. D-Glucose 6-phosphate <=> D-Fructose 6-phosphate, EC 5.3.1.9
   D-Glucose 6-phosphate <-> D-Fructose 6-phosphate  (inside)
   Genes: lp_2502
   KEGG R00771

7. ATP + D-Fructose <=> ADP + D-Fructose 6-phosphate, EC 2.7.1.1, 2.7.1.4
   ATP + D-Fructose <-> ADP + D-Fructose 6-phosphate  (inside)
   Genes: lp_0184 or lp_3637
   KEGG R00760

8. H2O + alpha,alpha'-Trehalose 6-phosphate <=> D-Glucose + D-Glucose 6-phosphate, EC 3.2.1.93, 3.2.1.122
   H2O + alpha,alpha'-Trehalose 6-phosphate <-> D-Glucose 6-phosphate + D-Glucose  (inside)
   Genes: lp_0263
   KEGG R00837

9. alpha,alpha-Trehalose + Orthophosphate <=> D-Glucose + beta-D-Glucose 1-phosphate, EC 2.4.1.64
   alpha,alpha-Trehalose + Orthophosphate <-> beta-D-Glucose 1-phosphate + D-Glucose  (inside)
   Genes: lp_3530
   KEGG R02727

10. Maltose + Orthophosphate <=> D-Glucose + beta-D-Glucose 1-phosphate, EC 2.4.1.8
   Maltose + Orthophosphate <-> beta-D-Glucose 1-phosphate + D-Glucose  (inside)
   Genes: lp_0181 or lp_1730
   KEGG R01555

11. 6-Phospho-beta-D-glucosyl-(1,4)-D-glucose + H2O <=> D-Glucose + D-Glucose 6-phosphate, EC 3.2.1.86
   H2O + 6-Phospho-beta-D-glucosyl-(1,4)-D-glucose <-> D-Glucose 6-phosphate + D-Glucose  (inside)
   Genes: lp_0906
   KEGG R00839

12. Sucrose + H2O <=> D-Fructose + D-Glucose, EC 3.2.1.26, 3.2.1.20, 3.2.1.10, 3.2.1.48
   H2O + Sucrose <-> D-Glucose + D-Fructose  (inside)
   Genes: lp_0174 or lp_3220 or lp_0193 or lp_0189 or lp_0187 or lp_3627 or lp_3534
   KEGG R00801

13. Isomaltose + H2O <=> alpha-D-Glucose + D-Glucose, EC 3.2.1.10
   H2O + Isomaltose <-> alpha-D-Glucose + D-Glucose  (inside)
   Genes: lp_0174 or lp_0193 or lp_0189 or lp_3220
   KEGG R01718

14. Maltose + H2O <=> 2 D-Glucose, EC 3.2.1.20
   H2O + Maltose <-> 2 D-Glucose  (inside)
   Genes: lp_3627 or lp_3534
   KEGG R00028

15. Sucrose 6-phosphate + H2O <=> D-Fructose + D-Glucose 6-phosphate, EC 3.2.1.26
   H2O + Sucrose 6-phosphate <-> D-Glucose 6-phosphate + D-Fructose  (inside)
   Genes: lp_0187
   KEGG R03921

16. beta-D-Glucose 1-phosphate <=> D-Glucose 6-phosphate, EC 5.4.2.6
   beta-D-Glucose 1-phosphate <-> D-Glucose 6-phosphate  (inside)
   Genes: lp_0027
   KEGG R11310

17. Maltodextrin + H2O <=> Maltose, EC 3.2.1.133, 3.2.1.2, 3.2.1.1
   H2O + Maltodextrin <-> Maltose  (inside)
   Genes: lp_0179
   KEGG R11262

18. Starch <=> Dextrin + Maltose, EC 3.2.1.133, 3.2.1.2, 3.2.1.1
   Starch <-> Dextrin + Maltose  (inside)
   Genes: lp_0179
   KEGG R02112

Subsystem: Starch and sucrose metabolism